Transport, periplasmatic in Escherichia coli DEC3D (part 1 of 5)
Subsystem of AGORA2 Escherichia coli DEC3D, a genome-scale metabolic model of Escherichia coli DEC3D, version 2.01. It holds 1141 reactions.

1. 1,5-Diaminopentane diffusion extracellular to periplasm
   1,5-Diaminopentane [extracellular space] ⇌ 1,5-Diaminopentane [periplasm]

2. Lysine/Cadaverine antiporter, periplasmatic
   1,5-Diaminopentane [cytosol] + H+ [periplasm] + L-lysine [periplasm] ⇌ 1,5-Diaminopentane [periplasm] + H+ [cytosol] + L-lysine [cytosol]

3. L-lysine reversible transport via proton symport, periplasmatic
   H+ [periplasm] + L-lysine [periplasm] ⇌ H+ [cytosol] + L-lysine [cytosol]

4. L-lysine transport out via proton antiport (cytoplasm to extracellular), periplasmatic
   H+ [periplasm] + L-lysine [cytosol] → H+ [cytosol] + L-lysine [periplasm]

5. L-lysine diffusion extracellular to periplasm
   L-lysine [extracellular space] ⇌ L-lysine [periplasm]

6. 1,5-Diaminopentane (cadaverine) export, periplasmatic
   1,5-Diaminopentane [cytosol] → 1,5-Diaminopentane [periplasm]

7. 1-hydroxy S-ibuprofen-glucuronide diffusion extracellular to periplasm
   1-hydroxy S-ibuprofen-glucuronide [extracellular space] ⇌ 1-hydroxy S-ibuprofen-glucuronide [periplasm]

8. Glucuronate transport in via proton symport (in),1-hydroxy S-ibuprofen-glucuronide, periplasmatic
   1-hydroxy S-ibuprofen-glucuronide [periplasm] + H+ [periplasm] → 1-hydroxy S-ibuprofen-glucuronide [cytosol] + H+ [cytosol]

9. beta-glucuronidase reaction product export,1-hydroxy S-ibuprofen, periplasmatic
   1-hydroxy S-ibuprofen [cytosol] → 1-hydroxy S-ibuprofen [periplasm]

10. 1-hydroxy S-ibuprofen diffusion extracellular to periplasm
   1-hydroxy S-ibuprofen [extracellular space] ⇌ 1-hydroxy S-ibuprofen [periplasm]

11. 1-OH-midazolam-glucuronide diffusion extracellular to periplasm
   1-OH-midazolam-glucuronide [extracellular space] ⇌ 1-OH-midazolam-glucuronide [periplasm]

12. Glucuronate transport in via proton symport 1-OH-midazolam-glucuronide, periplasmatic
   1-OH-midazolam-glucuronide [periplasm] + H+ [periplasm] → 1-OH-midazolam-glucuronide [cytosol] + H+ [cytosol]

13. beta-glucuronidase reaction product export 1-OH-midazolam, periplasmatic
   1-OH-midazolam [cytosol] → 1-OH-midazolam [periplasm]

14. 1-OH-midazolam diffusion extracellular to periplasm
   1-OH-midazolam [extracellular space] ⇌ 1-OH-midazolam [periplasm]

15. 2-Dehydro-3-deoxy-D-gluconate diffusion extracellular to periplasm
   2-Dehydro-3-deoxy-D-gluconate [extracellular space] ⇌ 2-Dehydro-3-deoxy-D-gluconate [periplasm]

16. 2-dehydro-3-deoxy-D-gluconate transport via proton symport, reversible, periplasmatic
   2-Dehydro-3-deoxy-D-gluconate [periplasm] + H+ [periplasm] ⇌ 2-Dehydro-3-deoxy-D-gluconate [cytosol] + H+ [cytosol]

17. 2-Demethylmenaquinone 8 diffusion extracellular to periplasm
   2-Demethylmenaquinone 8 [extracellular space] ⇌ 2-Demethylmenaquinone 8 [periplasm]

18. 2-Demethylmenaquinone 8 uptake via ABC transporter, periplasmatic
   2-Demethylmenaquinone 8 [periplasm] + ATP [cytosol] + H2O [cytosol] → 2-Demethylmenaquinone 8 [cytosol] + ADP [cytosol] + H+ [cytosol] + phosphate [cytosol]

19. 2-hydroxy-atorvastatin-acyl-glucuronide diffusion extracellular to periplasm
   2-hydroxy-atorvastatin-acyl-glucuronide [extracellular space] ⇌ 2-hydroxy-atorvastatin-acyl-glucuronide [periplasm]

20. Glucuronate transport in via proton symport 2-hydroxy-atorvastatin-acyl-glucuronide, periplasmatic
   2-hydroxy-atorvastatin-acyl-glucuronide [periplasm] + H+ [periplasm] → 2-hydroxy-atorvastatin-acyl-glucuronide [cytosol] + H+ [cytosol]

21. beta-glucuronidase reaction product export 2-hydroxy-atorvastatin-acid / ortho-hydroxy-atorvastatin acid, periplasmatic
   2-hydroxy-atorvastatin-acid / ortho-hydroxy-atorvastatin acid [cytosol] → 2-hydroxy-atorvastatin-acid / ortho-hydroxy-atorvastatin acid [periplasm]

22. 2-hydroxy-atorvastatin-acid / ortho-hydroxy-atorvastatin acid diffusion extracellular to periplasm
   2-hydroxy-atorvastatin-acid / ortho-hydroxy-atorvastatin acid [extracellular space] ⇌ 2-hydroxy-atorvastatin-acid / ortho-hydroxy-atorvastatin acid [periplasm]

23. 2-hydroxy-atorvastatin-lactone-glucuronide diffusion extracellular to periplasm
   2-hydroxy-atorvastatin-lactone-glucuronide [extracellular space] ⇌ 2-hydroxy-atorvastatin-lactone-glucuronide [periplasm]

24. Glucuronate transport in via proton symport 2-hydroxy-atorvastatin-lactone-glucuronide, periplasmatic
   2-hydroxy-atorvastatin-lactone-glucuronide [periplasm] + H+ [periplasm] → 2-hydroxy-atorvastatin-lactone-glucuronide [cytosol] + H+ [cytosol]

25. beta-glucuronidase reaction product export 2-hydroxy-atorvastatin-lactone / ortho-hydroxy-atorvastatin lactone, periplasmatic
   2-hydroxy-atorvastatin-lactone / ortho-hydroxy-atorvastatin lactone [cytosol] → 2-hydroxy-atorvastatin-lactone / ortho-hydroxy-atorvastatin lactone [periplasm]

26. 2-hydroxy-atorvastatin-lactone / ortho-hydroxy-atorvastatin lactone diffusion extracellular to periplasm
   2-hydroxy-atorvastatin-lactone / ortho-hydroxy-atorvastatin lactone [extracellular space] ⇌ 2-hydroxy-atorvastatin-lactone / ortho-hydroxy-atorvastatin lactone [periplasm]

27. 2-hydroxy S-ibuprofen-glucuronide diffusion extracellular to periplasm
   2-hydroxy S-ibuprofen-glucuronide [extracellular space] ⇌ 2-hydroxy S-ibuprofen-glucuronide [periplasm]

28. Glucuronate transport in via proton symport (in),2-hydroxy S-ibuprofen-glucuronide, periplasmatic
   2-hydroxy S-ibuprofen-glucuronide [periplasm] + H+ [periplasm] → 2-hydroxy S-ibuprofen-glucuronide [cytosol] + H+ [cytosol]

29. beta-glucuronidase reaction product export,2-hydroxy-S-ibuprofen, periplasmatic
   2-hydroxy-S-ibuprofen [cytosol] → 2-hydroxy-S-ibuprofen [periplasm]

30. 2-hydroxy-S-ibuprofen diffusion extracellular to periplasm
   2-hydroxy-S-ibuprofen [extracellular space] ⇌ 2-hydroxy-S-ibuprofen [periplasm]

31. 2-Oxobutanoate diffusion extracellular to periplasm
   2-Oxobutanoate [extracellular space] ⇌ 2-Oxobutanoate [periplasm]

32. 2-Oxobutanoate transport via proton symport, reversible, periplasmatic
   2-Oxobutanoate [periplasm] + H+ [periplasm] ⇌ 2-Oxobutanoate [cytosol] + H+ [cytosol]

33. 2-Hydroxy Carbamazepine Glucuronide diffusion extracellular to periplasm
   2-Hydroxy Carbamazepine Glucuronide [extracellular space] ⇌ 2-Hydroxy Carbamazepine Glucuronide [periplasm]

34. Glucuronate transport in via proton symport 2-Hydroxy Carbamazepine Glucuronide, periplasmatic
   2-Hydroxy Carbamazepine Glucuronide [periplasm] + H+ [periplasm] → 2-Hydroxy Carbamazepine Glucuronide [cytosol] + H+ [cytosol]

35. beta-glucuronidase reaction product export 2-Hydroxycarbamazepine, periplasmatic
   2-Hydroxycarbamazepine [cytosol] → 2-Hydroxycarbamazepine [periplasm]

36. 2-Hydroxycarbamazepine diffusion extracellular to periplasm
   2-Hydroxycarbamazepine [extracellular space] ⇌ 2-Hydroxycarbamazepine [periplasm]

37. 2-Hydroxymetronidazole Glucuronide diffusion extracellular to periplasm
   2-Hydroxymetronidazole Glucuronide [extracellular space] ⇌ 2-Hydroxymetronidazole Glucuronide [periplasm]

38. Glucuronate transport in via proton symport 2-Hydroxymetronidazole Glucuronide, periplasmatic
   2-Hydroxymetronidazole Glucuronide [periplasm] + H+ [periplasm] → 2-Hydroxymetronidazole Glucuronide [cytosol] + H+ [cytosol]

39. beta-glucuronidase reaction product export 2-Hydroxymetronidazole, periplasmatic
   2-Hydroxymetronidazole [cytosol] → 2-Hydroxymetronidazole [periplasm]

40. 2-Hydroxymetronidazole diffusion extracellular to periplasm
   2-Hydroxymetronidazole [extracellular space] ⇌ 2-Hydroxymetronidazole [periplasm]

41. L-dopa diffusion extracellular to periplasm
   L-dopa [extracellular space] ⇌ L-dopa [periplasm]

42. L-Dopa/Dopamine antiport, periplasmatic
   L-dopa [periplasm] + Dopamine [cytosol] ⇌ L-dopa [cytosol] + Dopamine [periplasm]

43. Dopamine diffusion extracellular to periplasm
   Dopamine [extracellular space] ⇌ Dopamine [periplasm]

44. 3-hydroxy S-ibuprofen-glucuronide diffusion extracellular to periplasm
   3-hydroxy S-ibuprofen-glucuronide [extracellular space] ⇌ 3-hydroxy S-ibuprofen-glucuronide [periplasm]

45. Glucuronate transport in via proton symport (in),3-hydroxy S-ibuprofen-glucuronide, periplasmatic
   3-hydroxy S-ibuprofen-glucuronide [periplasm] + H+ [periplasm] → 3-hydroxy S-ibuprofen-glucuronide [cytosol] + H+ [cytosol]

46. beta-glucuronidase reaction product export,3-hydroxy S-ibuprofen, periplasmatic
   3-hydroxy S-ibuprofen [cytosol] → 3-hydroxy S-ibuprofen [periplasm]

47. 3-hydroxy S-ibuprofen diffusion extracellular to periplasm
   3-hydroxy S-ibuprofen [extracellular space] ⇌ 3-hydroxy S-ibuprofen [periplasm]

48. beta-glucuronidase reaction product export 3-methoxy-acetaminophen, periplasmatic
   3-methoxy-acetaminophen [cytosol] → 3-methoxy-acetaminophen [periplasm]

49. 3-methoxy-acetaminophen diffusion extracellular to periplasm
   3-methoxy-acetaminophen [extracellular space] ⇌ 3-methoxy-acetaminophen [periplasm]

50. 3-Hydroxy Carbamazepine Glucuronide diffusion extracellular to periplasm
   3-Hydroxy Carbamazepine Glucuronide [extracellular space] ⇌ 3-Hydroxy Carbamazepine Glucuronide [periplasm]

51. Glucuronate transport in via proton symport 3-Hydroxy Carbamazepine Glucuronide, periplasmatic
   3-Hydroxy Carbamazepine Glucuronide [periplasm] + H+ [periplasm] → 3-Hydroxy Carbamazepine Glucuronide [cytosol] + H+ [cytosol]

52. beta-glucuronidase reaction product export 3-Hydroxycarbamazepine, periplasmatic
   3-Hydroxycarbamazepine [cytosol] → 3-Hydroxycarbamazepine [periplasm]

53. 3-Hydroxycarbamazepine diffusion extracellular to periplasm
   3-Hydroxycarbamazepine [extracellular space] ⇌ 3-Hydroxycarbamazepine [periplasm]

54. 3-Hydroxydesloratadine Glucuronide diffusion extracellular to periplasm
   3-Hydroxydesloratadine Glucuronide [extracellular space] ⇌ 3-Hydroxydesloratadine Glucuronide [periplasm]

55. Glucuronate transport in via proton symport 3-Hydroxydesloratadine Glucuronide, periplasmatic
   3-Hydroxydesloratadine Glucuronide [periplasm] + H+ [periplasm] → 3-Hydroxydesloratadine Glucuronide [cytosol] + H+ [cytosol]

56. beta-glucuronidase reaction product export 3-Hydroxydesloratadine, periplasmatic
   3-Hydroxydesloratadine [cytosol] → 3-Hydroxydesloratadine [periplasm]

57. 3-Hydroxydesloratadine diffusion extracellular to periplasm
   3-Hydroxydesloratadine [extracellular space] ⇌ 3-Hydroxydesloratadine [periplasm]

58. 3-Hydroxy N-Desethylamiodarone Glucuronide (3-Hydroxy_MDEA_Glc) (M15) diffusion extracellular to periplasm
   3-Hydroxy N-Desethylamiodarone Glucuronide (3-Hydroxy_MDEA_Glc) (M15) [extracellular space] ⇌ 3-Hydroxy N-Desethylamiodarone Glucuronide (3-Hydroxy_MDEA_Glc) (M15) [periplasm]

59. Glucuronate transport in via proton symport 3-Hydroxy N-Desethylamiodarone Glucuronide (3-Hydroxy_MDEA_Glc) (M15), periplasmatic
   3-Hydroxy N-Desethylamiodarone Glucuronide (3-Hydroxy_MDEA_Glc) (M15) [periplasm] + H+ [periplasm] → 3-Hydroxy N-Desethylamiodarone Glucuronide (3-Hydroxy_MDEA_Glc) (M15) [cytosol] + H+ [cytosol]

60. beta-glucuronidase reaction product export 3-Hydroxy N-Desethylamiodarone (3-Hydroxy_MDEA) (M8), periplasmatic
   3-Hydroxy N-Desethylamiodarone (3-Hydroxy_MDEA) (M8) [cytosol] → 3-Hydroxy N-Desethylamiodarone (3-Hydroxy_MDEA) (M8) [periplasm]

61. 3-Hydroxy N-Desethylamiodarone (3-Hydroxy_MDEA) (M8) diffusion extracellular to periplasm
   3-Hydroxy N-Desethylamiodarone (3-Hydroxy_MDEA) (M8) [extracellular space] ⇌ 3-Hydroxy N-Desethylamiodarone (3-Hydroxy_MDEA) (M8) [periplasm]

62. 3-Hydroxymorphinan O-Glucuronide diffusion extracellular to periplasm
   3-Hydroxymorphinan O-Glucuronide [extracellular space] ⇌ 3-Hydroxymorphinan O-Glucuronide [periplasm]

63. Glucuronate transport in via proton symport 3-Hydroxymorphinan O-Glucuronide, periplasmatic
   3-Hydroxymorphinan O-Glucuronide [periplasm] + H+ [periplasm] → 3-Hydroxymorphinan O-Glucuronide [cytosol] + H+ [cytosol]

64. beta-glucuronidase reaction product export 3-Hydroxymorphinan, periplasmatic
   3-Hydroxymorphinan [cytosol] → 3-Hydroxymorphinan [periplasm]

65. 3-Hydroxymorphinan diffusion extracellular to periplasm
   3-Hydroxymorphinan [extracellular space] ⇌ 3-Hydroxymorphinan [periplasm]

66. 4-Aminobutanoate diffusion extracellular to periplasm
   4-Aminobutanoate [extracellular space] ⇌ 4-Aminobutanoate [periplasm]

67. 4-aminobutyrate reversible transport in via proton symport, irreversible, periplasmatic
   4-Aminobutanoate [periplasm] + H+ [periplasm] → 4-Aminobutanoate [cytosol] + H+ [cytosol]

68. 4-aminobutyrate/glutamate antiport, periplasmatic
   4-Aminobutanoate [cytosol] + L-glutamate [periplasm] ⇌ 4-Aminobutanoate [periplasm] + L-glutamate [cytosol]

69. 4-Aminobenzoate diffusion extracellular to periplasm
   4-Aminobenzoate [extracellular space] ⇌ 4-Aminobenzoate [periplasm]

70. 4-aminobenzoic acid transport via proton symport, periplasmatic
   4-Aminobenzoate [periplasm] + H+ [periplasm] → 4-Aminobenzoate [cytosol] + H+ [cytosol]

71. 4-Dehydroxytempol 1-O-Glucuronide diffusion extracellular to periplasm
   4-Dehydroxytempol 1-O-Glucuronide [extracellular space] ⇌ 4-Dehydroxytempol 1-O-Glucuronide [periplasm]

72. Glucuronate transport in via proton symport 4-Dehydroxytempol 1-O-Glucuronide, periplasmatic
   4-Dehydroxytempol 1-O-Glucuronide [periplasm] + H+ [periplasm] → 4-Dehydroxytempol 1-O-Glucuronide [cytosol] + H+ [cytosol]

73. beta-glucuronidase reaction product export 4-Dehydroxytempol, periplasmatic
   4-Dehydroxytempol [cytosol] → 4-Dehydroxytempol [periplasm]

74. 4-Dehydroxytempol diffusion extracellular to periplasm
   4-Dehydroxytempol [extracellular space] ⇌ 4-Dehydroxytempol [periplasm]

75. 4-OH-midazolam-glucuronide diffusion extracellular to periplasm
   4-OH-midazolam-glucuronide [extracellular space] ⇌ 4-OH-midazolam-glucuronide [periplasm]

76. Glucuronate transport in via proton symport 4-OH-midazolam-glucuronide, periplasmatic
   4-OH-midazolam-glucuronide [periplasm] + H+ [periplasm] → 4-OH-midazolam-glucuronide [cytosol] + H+ [cytosol]

77. beta-glucuronidase reaction product export 4-OH-midazolam, periplasmatic
   4-OH-midazolam [cytosol] → 4-OH-midazolam [periplasm]

78. 4-OH-midazolam diffusion extracellular to periplasm
   4-OH-midazolam [extracellular space] ⇌ 4-OH-midazolam [periplasm]

79. 4-Hydroxydiclofenac Glucuronide diffusion extracellular to periplasm
   4-Hydroxydiclofenac Glucuronide [extracellular space] ⇌ 4-Hydroxydiclofenac Glucuronide [periplasm]

80. Glucuronate transport in via proton symport 4-Hydroxydiclofenac Glucuronide, periplasmatic
   4-Hydroxydiclofenac Glucuronide [periplasm] + H+ [periplasm] → 4-Hydroxydiclofenac Glucuronide [cytosol] + H+ [cytosol]

81. beta-glucuronidase reaction product export 4-Hydroxydiclofenac, periplasmatic
   4-Hydroxydiclofenac [cytosol] → 4-Hydroxydiclofenac [periplasm]

82. 4-Hydroxydiclofenac diffusion extracellular to periplasm
   4-Hydroxydiclofenac [extracellular space] ⇌ 4-Hydroxydiclofenac [periplasm]

83. 4-Hydroxybenzyl Ketoprofen Glucuronide diffusion extracellular to periplasm
   4-Hydroxybenzyl Ketoprofen Glucuronide [extracellular space] ⇌ 4-Hydroxybenzyl Ketoprofen Glucuronide [periplasm]

84. Glucuronate transport in via proton symport 4-Hydroxybenzyl Ketoprofen Glucuronide, periplasmatic
   4-Hydroxybenzyl Ketoprofen Glucuronide [periplasm] + H+ [periplasm] → 4-Hydroxybenzyl Ketoprofen Glucuronide [cytosol] + H+ [cytosol]

85. beta-glucuronidase reaction product export 4-Hydroxybenzyl Ketoprofen, periplasmatic
   4-Hydroxybenzyl Ketoprofen [cytosol] → 4-Hydroxybenzyl Ketoprofen [periplasm]

86. 4-Hydroxybenzyl Ketoprofen diffusion extracellular to periplasm
   4-Hydroxybenzyl Ketoprofen [extracellular space] ⇌ 4-Hydroxybenzyl Ketoprofen [periplasm]

87. 4-Hydroxy Levamisole Glucuronide diffusion extracellular to periplasm
   4-Hydroxy Levamisole Glucuronide [extracellular space] ⇌ 4-Hydroxy Levamisole Glucuronide [periplasm]

88. Glucuronate transport in via proton symport 4-Hydroxy Levamisole Glucuronide, periplasmatic
   4-Hydroxy Levamisole Glucuronide [periplasm] + H+ [periplasm] → 4-Hydroxy Levamisole Glucuronide [cytosol] + H+ [cytosol]

89. beta-glucuronidase reaction product export 4-Hydroxy Levamisole (M1), periplasmatic
   4-Hydroxy Levamisole (M1) [cytosol] → 4-Hydroxy Levamisole (M1) [periplasm]

90. 4-Hydroxy Levamisole (M1) diffusion extracellular to periplasm
   4-Hydroxy Levamisole (M1) [extracellular space] ⇌ 4-Hydroxy Levamisole (M1) [periplasm]

91. 4-Hydroxymethamphetamine Glucuronide diffusion extracellular to periplasm
   4-Hydroxymethamphetamine Glucuronide [extracellular space] ⇌ 4-Hydroxymethamphetamine Glucuronide [periplasm]

92. Glucuronate transport in via proton symport 4-Hydroxymethamphetamine Glucuronide, periplasmatic
   4-Hydroxymethamphetamine Glucuronide [periplasm] + H+ [periplasm] → 4-Hydroxymethamphetamine Glucuronide [cytosol] + H+ [cytosol]

93. beta-glucuronidase reaction product export 4-Hydroxymethamphetamine, periplasmatic
   4-Hydroxymethamphetamine [cytosol] → 4-Hydroxymethamphetamine [periplasm]

94. 4-Hydroxymethamphetamine diffusion extracellular to periplasm
   4-Hydroxymethamphetamine [extracellular space] ⇌ 4-Hydroxymethamphetamine [periplasm]

95. 4-Hydroxypropranolol Glucuronide diffusion extracellular to periplasm
   4-Hydroxypropranolol Glucuronide [extracellular space] ⇌ 4-Hydroxypropranolol Glucuronide [periplasm]

96. Glucuronate transport in via proton symport 4-Hydroxypropranolol Glucuronide, periplasmatic
   4-Hydroxypropranolol Glucuronide [periplasm] + H+ [periplasm] → 4-Hydroxypropranolol Glucuronide [cytosol] + H+ [cytosol]

97. beta-glucuronidase reaction product export 4-Hydroxypropanolol, periplasmatic
   4-Hydroxypropanolol [cytosol] → 4-Hydroxypropanolol [periplasm]

98. 4-Hydroxypropanolol diffusion extracellular to periplasm
   4-Hydroxypropanolol [extracellular space] ⇌ 4-Hydroxypropanolol [periplasm]

99. 4-Hydroxy Triazolam Glucuronide diffusion extracellular to periplasm
   4-Hydroxy Triazolam Glucuronide [extracellular space] ⇌ 4-Hydroxy Triazolam Glucuronide [periplasm]

100. Glucuronate transport in via proton symport 4-Hydroxy Triazolam Glucuronide, periplasmatic
   4-Hydroxy Triazolam Glucuronide [periplasm] + H+ [periplasm] → 4-Hydroxy Triazolam Glucuronide [cytosol] + H+ [cytosol]

101. beta-glucuronidase reaction product export 4-Hydroxytriazolam, periplasmatic
   4-Hydroxytriazolam [cytosol] → 4-Hydroxytriazolam [periplasm]

102. 4-Hydroxytriazolam diffusion extracellular to periplasm
   4-Hydroxytriazolam [extracellular space] ⇌ 4-Hydroxytriazolam [periplasm]

103. 4-Hydroxyvoriconazole Glucuronide diffusion extracellular to periplasm
   4-Hydroxyvoriconazole Glucuronide [extracellular space] ⇌ 4-Hydroxyvoriconazole Glucuronide [periplasm]

104. Glucuronate transport in via proton symport 4-Hydroxyvoriconazole Glucuronide, periplasmatic
   4-Hydroxyvoriconazole Glucuronide [periplasm] + H+ [periplasm] → 4-Hydroxyvoriconazole Glucuronide [cytosol] + H+ [cytosol]

105. beta-glucuronidase reaction product export 4-Hydroxyvoriconazole, periplasmatic
   4-Hydroxyvoriconazole [cytosol] → 4-Hydroxyvoriconazole [periplasm]

106. 4-Hydroxyvoriconazole diffusion extracellular to periplasm
   4-Hydroxyvoriconazole [extracellular space] ⇌ 4-Hydroxyvoriconazole [periplasm]

107. 5-aminosalicylic acid (Mesalamine) diffusion extracellular to periplasm
   5-Aminosalicylic Acid (Mesalamine) [extracellular space] ⇌ 5-Aminosalicylic Acid (Mesalamine) [periplasm]

108. 5-aminosalicylic acid permease, periplasmatic
   5-Aminosalicylic Acid (Mesalamine) [periplasm] ⇌ 5-Aminosalicylic Acid (Mesalamine) [cytosol]

109. 5-Fluorouracil diffusion extracellular to periplasm
   5-Fluorouracil [extracellular space] ⇌ 5-Fluorouracil [periplasm]

110. 5-Fluorouracil transport via Faciliated Diffusion, periplasmatic
   5-Fluorouracil [periplasm] ⇌ 5-Fluorouracil [cytosol]

111. 5-Methyltetrahydrofolate diffusion extracellular to periplasm
   5-Methyltetrahydrofolate [extracellular space] ⇌ 5-Methyltetrahydrofolate [periplasm]

112. 5-hydroxy-fluvastatin-glucuronide diffusion extracellular to periplasm
   5-hydroxy-fluvastatin-glucuronide [extracellular space] ⇌ 5-hydroxy-fluvastatin-glucuronide [periplasm]

113. Glucuronate transport in via proton symport 5-hydroxy-fluvastatin-glucuronide, periplasmatic
   5-hydroxy-fluvastatin-glucuronide [periplasm] + H+ [periplasm] → 5-hydroxy-fluvastatin-glucuronide [cytosol] + H+ [cytosol]

114. beta-glucuronidase reaction product export 5-hydroxy-fluvastatin, periplasmatic
   5-hydroxy-fluvastatin [cytosol] → 5-hydroxy-fluvastatin [periplasm]

115. 5-hydroxy-fluvastatin diffusion extracellular to periplasm
   5-hydroxy-fluvastatin [extracellular space] ⇌ 5-hydroxy-fluvastatin [periplasm]

116. 5-Hydroxy-Sulfapyridine-O-Glucuronide diffusion extracellular to periplasm
   5-Hydroxy-Sulfapyridine-O-Glucuronide [extracellular space] ⇌ 5-Hydroxy-Sulfapyridine-O-Glucuronide [periplasm]

117. Glucuronate transport in via proton symport 5-Hydroxy-Sulfapyridine-O-Glucuronide, periplasmatic
   5-Hydroxy-Sulfapyridine-O-Glucuronide [periplasm] + H+ [periplasm] → 5-Hydroxy-Sulfapyridine-O-Glucuronide [cytosol] + H+ [cytosol]

118. beta-glucuronidase reaction product export 5-Hydroxy-Sulfapyridine, periplasmatic
   5-Hydroxy-Sulfapyridine [cytosol] → 5-Hydroxy-Sulfapyridine [periplasm]

119. 5-Hydroxy-Sulfapyridine diffusion extracellular to periplasm
   5-Hydroxy-Sulfapyridine [extracellular space] ⇌ 5-Hydroxy-Sulfapyridine [periplasm]

120. 6-beta-OH-gliclazide-glucuronide diffusion extracellular to periplasm
   6-beta-OH-gliclazide-glucuronide [extracellular space] ⇌ 6-beta-OH-gliclazide-glucuronide [periplasm]

121. Glucuronate transport in via proton symport 6-beta-OH-gliclazide-glucuronide, periplasmatic
   6-beta-OH-gliclazide-glucuronide [periplasm] + H+ [periplasm] → 6-beta-OH-gliclazide-glucuronide [cytosol] + H+ [cytosol]

122. beta-glucuronidase reaction product export 6-beta-OH-gliclazide, periplasmatic
   6-beta-OH-gliclazide [cytosol] → 6-beta-OH-gliclazide [periplasm]

123. 6-beta-OH-gliclazide diffusion extracellular to periplasm
   6-beta-OH-gliclazide [extracellular space] ⇌ 6-beta-OH-gliclazide [periplasm]

124. 6-hydroxy-fluvastatin-glucuronide diffusion extracellular to periplasm
   6-hydroxy-fluvastatin-glucuronide [extracellular space] ⇌ 6-hydroxy-fluvastatin-glucuronide [periplasm]

125. Glucuronate transport in via proton symport 6-hydroxy-fluvastatin-glucuronide, periplasmatic
   6-hydroxy-fluvastatin-glucuronide [periplasm] + H+ [periplasm] → 6-hydroxy-fluvastatin-glucuronide [cytosol] + H+ [cytosol]

126. beta-glucuronidase reaction product export 6-hydroxy-fluvastatin, periplasmatic
   6-hydroxy-fluvastatin [cytosol] → 6-hydroxy-fluvastatin [periplasm]

127. 6-hydroxy-fluvastatin diffusion extracellular to periplasm
   6-hydroxy-fluvastatin [extracellular space] ⇌ 6-hydroxy-fluvastatin [periplasm]

128. 7-Aminoclonazepam diffusion extracellular to periplasm
   7-Aminoclonazepam [extracellular space] ⇌ 7-Aminoclonazepam [periplasm]

129. 7-beta-OH-gliclazide-glucuronide diffusion extracellular to periplasm
   7-beta-OH-gliclazide-glucuronide [extracellular space] ⇌ 7-beta-OH-gliclazide-glucuronide [periplasm]

130. Glucuronate transport in via proton symport (in),7-beta-OH-gliclazide-glucuronide, periplasmatic
   7-beta-OH-gliclazide-glucuronide [periplasm] + H+ [periplasm] → 7-beta-OH-gliclazide-glucuronide [cytosol] + H+ [cytosol]

131. beta-glucuronidase reaction product export,7-beta-OH-gliclazide, periplasmatic
   7-beta-OH-gliclazide [cytosol] → 7-beta-OH-gliclazide [periplasm]

132. 7-beta-OH-gliclazide diffusion extracellular to periplasm
   7-beta-OH-gliclazide [extracellular space] ⇌ 7-beta-OH-gliclazide [periplasm]

133. 7-Dehydrochenodeoxycholate diffusion extracellular to periplasm
   7-Dehydrochenodeoxycholate [extracellular space] ⇌ 7-Dehydrochenodeoxycholate [periplasm]

134. 3alpha,12alpha-Dihydroxy-7-oxo-5beta-cholanate diffusion extracellular to periplasm
   3alpha,12alpha-Dihydroxy-7-oxo-5beta-cholanate [extracellular space] ⇌ 3alpha,12alpha-Dihydroxy-7-oxo-5beta-cholanate [periplasm]

135. Bile acid transport, 7-Dehydrocholate, periplasmatic
   3alpha,12alpha-Dihydroxy-7-oxo-5beta-cholanate [periplasm] + H+ [periplasm] ⇌ 3alpha,12alpha-Dihydroxy-7-oxo-5beta-cholanate [cytosol] + H+ [cytosol]

136. 7-hydroxy-Efavirenz Glucuronide diffusion extracellular to periplasm
   7-hydroxy-Efavirenz Glucuronide [extracellular space] ⇌ 7-hydroxy-Efavirenz Glucuronide [periplasm]

137. Glucuronate transport in via proton symport 7-hydroxy-Efavirenz Glucuronide, periplasmatic
   7-hydroxy-Efavirenz Glucuronide [periplasm] + H+ [periplasm] → 7-hydroxy-Efavirenz Glucuronide [cytosol] + H+ [cytosol]

138. beta-glucuronidase reaction product export 7-hydroxy-Efavirenz, periplasmatic
   7-hydroxy-Efavirenz [cytosol] → 7-hydroxy-Efavirenz [periplasm]

139. 7-hydroxy-Efavirenz diffusion extracellular to periplasm
   7-hydroxy-Efavirenz [extracellular space] ⇌ 7-hydroxy-Efavirenz [periplasm]

140. 8,14-Dihydroxyefavirenz Glucuronide diffusion extracellular to periplasm
   8,14-Dihydroxyefavirenz Glucuronide [extracellular space] ⇌ 8,14-Dihydroxyefavirenz Glucuronide [periplasm]

141. Glucuronate transport in via proton symport 8 14-Dihydroxyefavirenz Glucuronide, periplasmatic
   8,14-Dihydroxyefavirenz Glucuronide [periplasm] + H+ [periplasm] → 8,14-Dihydroxyefavirenz Glucuronide [cytosol] + H+ [cytosol]

142. beta-glucuronidase reaction product export 8 14-Dihydroxyefavirenz, periplasmatic
   8,14-Dihydroxyefavirenz [cytosol] → 8,14-Dihydroxyefavirenz [periplasm]

143. 8,14-Dihydroxyefavirenz diffusion extracellular to periplasm
   8,14-Dihydroxyefavirenz [extracellular space] ⇌ 8,14-Dihydroxyefavirenz [periplasm]

144. 8-hydroxy-Efavirenz Glucuronide diffusion extracellular to periplasm
   8-hydroxy-Efavirenz Glucuronide [extracellular space] ⇌ 8-hydroxy-Efavirenz Glucuronide [periplasm]

145. Glucuronate transport in via proton symport 8-hydroxy-Efavirenz Glucuronide, periplasmatic
   8-hydroxy-Efavirenz Glucuronide [periplasm] + H+ [periplasm] → 8-hydroxy-Efavirenz Glucuronide [cytosol] + H+ [cytosol]

146. beta-glucuronidase reaction product export 8-hydroxy-Efavirenz, periplasmatic
   8-hydroxy-Efavirenz [cytosol] → 8-hydroxy-Efavirenz [periplasm]

147. 8-hydroxy-Efavirenz diffusion extracellular to periplasm
   8-hydroxy-Efavirenz [extracellular space] ⇌ 8-hydroxy-Efavirenz [periplasm]

148. N-Acetyl-5-Aminosalicylic Acid permease, periplasmatic
   N-Acetyl-5-Aminosalicylic Acid [cytosol] ⇌ N-Acetyl-5-Aminosalicylic Acid [periplasm]

149. N-Acetyl-5-Aminosalicylic Acid diffusion extracellular to periplasm
   N-Acetyl-5-Aminosalicylic Acid [extracellular space] ⇌ N-Acetyl-5-Aminosalicylic Acid [periplasm]

150. acetaldehyde diffusion extracellular to periplasm
   Acetaldehyde [extracellular space] ⇌ Acetaldehyde [periplasm]

151. Acetaldehyde Reversible Transport, periplasmatic
   Acetaldehyde [periplasm] ⇌ Acetaldehyde [cytosol]

152. N-acetyl-D-glucosamine diffusion extracellular to periplasm
   N-acetyl-D-glucosamine [extracellular space] ⇌ N-acetyl-D-glucosamine [periplasm]

153. N-Acetyl-D-glucosamine transport via PEP:Pyr PTS, periplasmatic
   N-acetyl-D-glucosamine [periplasm] + Phosphoenolpyruvate [cytosol] → N-acetyl-D-glucosamine 6-phosphate(2-) [cytosol] + Pyruvate [cytosol]

154. N-Acetylisoniazid permease, periplasmatic
   N-Acetylisoniazid [cytosol] ⇌ N-Acetylisoniazid [periplasm]

155. N-Acetylisoniazid diffusion extracellular to periplasm
   N-Acetylisoniazid [extracellular space] ⇌ N-Acetylisoniazid [periplasm]

156. Acetaminophen glucuronide diffusion extracellular to periplasm
   Acetaminophen glucuronide [extracellular space] ⇌ Acetaminophen glucuronide [periplasm]

157. Glucuronate transport in via proton symport Acetaminophen glucuronide, periplasmatic
   Acetaminophen glucuronide [periplasm] + H+ [periplasm] → Acetaminophen glucuronide [cytosol] + H+ [cytosol]

158. Acetaminophen Glucuronide diffusion extracellular to periplasm
   Acetaminophen Glucuronide [extracellular space] ⇌ Acetaminophen Glucuronide [periplasm]

159. Glucuronate transport in via proton symport Acetaminophen Glucuronide, periplasmatic
   Acetaminophen Glucuronide [periplasm] + H+ [periplasm] → Acetaminophen Glucuronide [cytosol] + H+ [cytosol]

160. beta-glucuronidase reaction product export Acetaminophen, periplasmatic
   acetaminophen/ paracetamol [cytosol] → acetaminophen/ paracetamol [periplasm]

161. acetaminophen/ paracetamol diffusion extracellular to periplasm
   acetaminophen/ paracetamol [extracellular space] ⇌ acetaminophen/ paracetamol [periplasm]

162. Acetyl 4-Aminobenzoylglycine Glucuronide diffusion extracellular to periplasm
   Acetyl 4-Aminobenzoylglycine Glucuronide [extracellular space] ⇌ Acetyl 4-Aminobenzoylglycine Glucuronide [periplasm]

163. Glucuronate transport in via proton symport Acetyl 4-Aminobenzoylglycine Glucuronide, periplasmatic
   Acetyl 4-Aminobenzoylglycine Glucuronide [periplasm] + H+ [periplasm] → Acetyl 4-Aminobenzoylglycine Glucuronide [cytosol] + H+ [cytosol]

164. beta-glucuronidase reaction product export Acetyl 4-Aminobenzoylglycine, periplasmatic
   Acetyl 4-Aminobenzoylglycine [cytosol] → Acetyl 4-Aminobenzoylglycine [periplasm]

165. Acetyl 4-Aminobenzoylglycine diffusion extracellular to periplasm
   Acetyl 4-Aminobenzoylglycine [extracellular space] ⇌ Acetyl 4-Aminobenzoylglycine [periplasm]

166. acetate diffusion extracellular to periplasm
   Acetate [extracellular space] ⇌ Acetate [periplasm]

167. acetate transporter, periplasmatic
   Acetate [periplasm] ⇌ Acetate [cytosol]

168. Adenosine diffusion extracellular to periplasm
   Adenosine [extracellular space] ⇌ Adenosine [periplasm]

169. Adenosine Transport Cnt3, periplasmatic
   Adenosine [periplasm] + H+ [periplasm] ⇌ Adenosine [cytosol] + H+ [cytosol]

170. Adenosylcobalamin diffusion extracellular to periplasm
   Adenosylcobalamin [extracellular space] ⇌ Adenosylcobalamin [periplasm]

171. Adenosylcobalamin transport via ABC system, periplasmatic
   Adenosylcobalamin [periplasm] + ATP [cytosol] + H2O [cytosol] → Adenosylcobalamin [cytosol] + ADP [cytosol] + H+ [cytosol] + phosphate [cytosol]

172. Release of B12 by SIMPle Diffusion, periplasmatic
   Adenosylcobalamin [cytosol] → Adenosylcobalamin [periplasm]

173. 2-Oxoglutarate diffusion extracellular to periplasm
   2-Oxoglutarate [extracellular space] ⇌ 2-Oxoglutarate [periplasm]

174. 2-oxoglutarate reversible transport via symport, periplasmatic
   2-Oxoglutarate [periplasm] + H+ [periplasm] ⇌ 2-Oxoglutarate [cytosol] + H+ [cytosol]

175. L-alanyl-L-aspartate diffusion extracellular to periplasm
   L-alanyl-L-aspartate [extracellular space] ⇌ L-alanyl-L-aspartate [periplasm]

176. L-alanyl-L-aspartate transport via ABC system, periplasmatic
   L-alanyl-L-aspartate [periplasm] + ATP [cytosol] + H2O [cytosol] → ADP [cytosol] + L-alanyl-L-aspartate [cytosol] + H+ [cytosol] + phosphate [cytosol]

177. L-alanyl-L-glutamine diffusion extracellular to periplasm
   L-alanyl-L-glutamine [extracellular space] ⇌ L-alanyl-L-glutamine [periplasm]

178. L-alanyl-L-glutamine transport via ABC system, periplasmatic
   L-alanyl-L-glutamine [periplasm] + ATP [cytosol] + H2O [cytosol] → ADP [cytosol] + L-alanyl-L-glutamine [cytosol] + H+ [cytosol] + phosphate [cytosol]

179. L-alanyl-L-glutamate diffusion extracellular to periplasm
   L-alanyl-L-glutamate [extracellular space] ⇌ L-alanyl-L-glutamate [periplasm]

180. L-alanyl-L-glutamate transport via ABC system, periplasmatic
   L-alanyl-L-glutamate [periplasm] + ATP [cytosol] + H2O [cytosol] → ADP [cytosol] + L-alanyl-L-glutamate [cytosol] + H+ [cytosol] + phosphate [cytosol]

181. L-alanylglycine diffusion extracellular to periplasm
   L-alanylglycine [extracellular space] ⇌ L-alanylglycine [periplasm]

182. L-alanylglycine transport via ABC system, periplasmatic
   L-alanylglycine [periplasm] + ATP [cytosol] + H2O [cytosol] → ADP [cytosol] + L-alanylglycine [cytosol] + H+ [cytosol] + phosphate [cytosol]

183. L-alanyl-L-histidine diffusion extracellular to periplasm
   L-alanyl-L-histidine [extracellular space] ⇌ L-alanyl-L-histidine [periplasm]

184. L-alanyl-L-histidine transport via ABC system, periplasmatic
   L-alanyl-L-histidine [periplasm] + ATP [cytosol] + H2O [cytosol] → ADP [cytosol] + L-alanyl-L-histidine [cytosol] + H+ [cytosol] + phosphate [cytosol]

185. L-alanyl-L-leucine diffusion extracellular to periplasm
   L-alanyl-L-leucine [extracellular space] ⇌ L-alanyl-L-leucine [periplasm]

186. L-alanyl-L-leucine transport via ABC system, periplasmatic
   L-alanyl-L-leucine [periplasm] + ATP [cytosol] + H2O [cytosol] → ADP [cytosol] + L-alanyl-L-leucine [cytosol] + H+ [cytosol] + phosphate [cytosol]

187. L-alanyl-L-threonine diffusion extracellular to periplasm
   L-alanyl-L-threonine [extracellular space] ⇌ L-alanyl-L-threonine [periplasm]

188. L-alanyl-L-threonine transport via ABC system, periplasmatic
   L-alanyl-L-threonine [periplasm] + ATP [cytosol] + H2O [cytosol] → ADP [cytosol] + L-alanyl-L-threonine [cytosol] + H+ [cytosol] + phosphate [cytosol]

189. D-alanine diffusion extracellular to periplasm
   D-alanine [extracellular space] ⇌ D-alanine [periplasm]

190. D-Alanine Transport via Proton Symport, periplasmatic
   D-alanine [periplasm] + H+ [periplasm] ⇌ D-alanine [cytosol] + H+ [cytosol]

191. L-alanine diffusion extracellular to periplasm
   L-alanine [extracellular space] ⇌ L-alanine [periplasm]

192. Transport of Alanine via Pat4, periplasmatic
   L-alanine [periplasm] ⇌ L-alanine [cytosol]

193. L-alanine transport in via proton symport, periplasmatic
   L-alanine [periplasm] + H+ [periplasm] → L-alanine [cytosol] + H+ [cytosol]

194. Allantoin diffusion extracellular to periplasm
   Allantoin [extracellular space] ⇌ Allantoin [periplasm]

195. Allatoin transport in via proton symport, periplasmatic
   Allantoin [periplasm] + H+ [periplasm] ⇌ Allantoin [cytosol] + H+ [cytosol]

196. 4-Hydroxyalprazolam Glucuronide diffusion extracellular to periplasm
   4-Hydroxyalprazolam Glucuronide [extracellular space] ⇌ 4-Hydroxyalprazolam Glucuronide [periplasm]

197. Glucuronate transport in via proton symport 4-Hydroxyalprazolam Glucuronide, periplasmatic
   4-Hydroxyalprazolam Glucuronide [periplasm] + H+ [periplasm] → 4-Hydroxyalprazolam Glucuronide [cytosol] + H+ [cytosol]

198. beta-glucuronidase reaction product export 4-Hydroxyalprazolam, periplasmatic
   4-Hydroxyalprazolam [cytosol] → 4-Hydroxyalprazolam [periplasm]

199. 4-Hydroxyalprazolam diffusion extracellular to periplasm
   4-Hydroxyalprazolam [extracellular space] ⇌ 4-Hydroxyalprazolam [periplasm]

200. Alpha-Hydroxyalprazolam Glucuronide diffusion extracellular to periplasm
   Alpha-Hydroxyalprazolam Glucuronide [extracellular space] ⇌ Alpha-Hydroxyalprazolam Glucuronide [periplasm]

201. Glucuronate transport in via proton symport Alpha-Hydroxyalprazolam Glucuronide, periplasmatic
   Alpha-Hydroxyalprazolam Glucuronide [periplasm] + H+ [periplasm] → Alpha-Hydroxyalprazolam Glucuronide [cytosol] + H+ [cytosol]

202. beta-glucuronidase reaction product export Alpha-Hydroxyalprazolam, periplasmatic
   Alpha-Hydroxyalprazolam [cytosol] → Alpha-Hydroxyalprazolam [periplasm]

203. Alpha-Hydroxyalprazolam diffusion extracellular to periplasm
   Alpha-Hydroxyalprazolam [extracellular space] ⇌ Alpha-Hydroxyalprazolam [periplasm]

204. Desmethylalfentanil Glucuronide (AM14 Glucuronide) diffusion extracellular to periplasm
   Desmethylalfentanil Glucuronide (AM14 Glucuronide) [extracellular space] ⇌ Desmethylalfentanil Glucuronide (AM14 Glucuronide) [periplasm]

205. Glucuronate transport in via proton symport Desmethylalfentanil Glucuronide (AM14 Glucuronide), periplasmatic
   Desmethylalfentanil Glucuronide (AM14 Glucuronide) [periplasm] + H+ [periplasm] → Desmethylalfentanil Glucuronide (AM14 Glucuronide) [cytosol] + H+ [cytosol]

206. beta-glucuronidase reaction product export Desmethylalfentanil (AM14), periplasmatic
   Desmethylalfentanil (AM14) [cytosol] → Desmethylalfentanil (AM14) [periplasm]

207. Desmethylalfentanil (AM14) diffusion extracellular to periplasm
   Desmethylalfentanil (AM14) [extracellular space] ⇌ Desmethylalfentanil (AM14) [periplasm]

208. beta-glucuronidase reaction product export AM1c (cyclosporine), periplasmatic
   AM1c (cyclosporine) [cytosol] → AM1c (cyclosporine) [periplasm]

209. AM1c (cyclosporine) diffusion extracellular to periplasm
   AM1c (cyclosporine) [extracellular space] ⇌ AM1c (cyclosporine) [periplasm]

210. AM1c-glucuronide (cyclosporine) diffusion extracellular to periplasm
   AM1c-glucuronide (cyclosporine) [extracellular space] ⇌ AM1c-glucuronide (cyclosporine) [periplasm]

211. Glucuronate transport in via proton symport AM1c-glucuronide (cyclosporine), periplasmatic
   AM1c-glucuronide (cyclosporine) [periplasm] + H+ [periplasm] → AM1c-glucuronide (cyclosporine) [cytosol] + H+ [cytosol]

212. N-(4-Hydroxyphenyl)Propanamide Glucuronide (AM5 Glucuronide) diffusion extracellular to periplasm
   N-(4-Hydroxyphenyl)Propanamide Glucuronide (AM5 Glucuronide) [extracellular space] ⇌ N-(4-Hydroxyphenyl)Propanamide Glucuronide (AM5 Glucuronide) [periplasm]